# Butanoate metabolism - Alteromonas stellipolaris LMG 21856
KEGG pathway asp00650
Organism: Alteromonas stellipolaris LMG 21856 (Prokaryotes > Bacteria > other Gammaproteobacteria > Alteromonas)
The steps and any description are KEGG's general ones. This genome's genes are matched to them by orthology.
Class: Metabolism > Carbohydrate metabolism

GABA (gamma-Aminobutyrate) shunt (module M00027, partly present)
Step 1: L-Glutamate => 4-Aminobutanoate. L-Glutamate <=> 4-Aminobutanoate + CO2 (R00261, EC 4.1.1.15). Catalysed by glutamate decarboxylase: AOR13_3938.
Step 2: 4-Aminobutanoate <=> Succinate semialdehyde. Reaction R01648 or R10178. No gene is listed for this step.
Step 3: Succinate semialdehyde => Succinate. Succinate semialdehyde + NAD+ + H2O <=> Succinate + NADH + H+ (R00713, EC 1.2.1.16). Catalysed by succinate-semialdehyde dehydrogenase / glutarate-semialdehyde dehydrogenase: AOR13_3647. Alternatively: Succinate semialdehyde + NADP+ + H2O <=> Succinate + NADPH + H+ (R00714, EC 1.2.1.16, 1.2.1.79). Catalysed by succinate-semialdehyde dehydrogenase / glutarate-semialdehyde dehydrogenase: AOR13_3647.

Ketone body biosynthesis, acetyl-CoA => acetoacetate/3-hydroxybutyrate/acetone (module M00088, partly present)
Step 1: Acetyl-CoA <=> Acetoacetyl-CoA. 2 Acetyl-CoA <=> CoA + Acetoacetyl-CoA (R00238, EC 2.3.1.9). Catalysed by acetyl-CoA C-acetyltransferase: AOR13_1909.
Step 2: Acetoacetyl-CoA + Acetyl-CoA => (S)-3-Hydroxy-3-methylglutaryl-CoA. Reaction R01978. No gene is listed for this step.
Step 3: (S)-3-Hydroxy-3-methylglutaryl-CoA => Acetoacetate + Acetyl-CoA. (S)-3-Hydroxy-3-methylglutaryl-CoA <=> Acetyl-CoA + Acetoacetate (R01360, EC 4.1.3.4). Catalysed by hydroxymethylglutaryl-CoA lyase: AOR13_1915, AOR13_564.
Step 4: Acetoacetate <=> (R)-3-Hydroxybutanoate. (R)-3-Hydroxybutanoate + NAD+ <=> Acetoacetate + NADH + H+ (R01361, EC 1.1.1.30). Catalysed by 3-hydroxybutyrate dehydrogenase: AOR13_2101.
Step 5: From the product of step 3: Acetoacetate => Acetone. Reaction R01366. No gene is listed for this step.

Further reactions
- Acetoacetate <=> Acetoacetyl-CoA. Succinyl-CoA + Acetoacetate <=> Succinate + Acetoacetyl-CoA (R00410, EC 2.8.3.5). Catalysed by 3-oxoacid CoA-transferase subunit A: AOR13_1482; 3-oxoacid CoA-transferase subunit B: AOR13_1481.
- Succinate <=> Fumarate. Quinone + Succinate <=> Hydroquinone + Fumarate (R02164, EC 1.3.5.1). Catalysed by succinate dehydrogenase flavoprotein subunit: AOR13_1405; succinate dehydrogenase iron-sulfur subunit: AOR13_1406; succinate dehydrogenase cytochrome b subunit: AOR13_1403; succinate dehydrogenase membrane anchor subunit: AOR13_1404.
- Pyruvate => (S)-2-Acetolactate. (S)-2-Acetolactate + CO2 <=> 2 Pyruvate (R00226, EC 2.2.1.6). Catalysed by acetolactate synthase I/II/III large subunit: AOR13_3050, AOR13_3861; acetolactate synthase I/III small subunit: AOR13_3049.
- (R)-Acetoin <=> (R,R)-Butane-2,3-diol. (R,R)-Butane-2,3-diol + NAD+ <=> (R)-Acetoin + NADH + H+ (R02946, EC 1.1.1.4). Catalysed by (R,R)-butanediol dehydrogenase / meso-butanediol dehydrogenase / diacetyl reductase: AOR13_2922.
- Diacetyl => (R)-Acetoin. (R)-Acetoin + NAD+ <=> Diacetyl + NADH + H+ (R02855, EC 1.1.1.303). Catalysed by (R,R)-butanediol dehydrogenase / meso-butanediol dehydrogenase / diacetyl reductase: AOR13_2922.
- Crotonoyl-CoA => Butanoyl-CoA. Butanoyl-CoA + NAD+ <=> Crotonoyl-CoA + NADH + H+ (R01171, EC 1.3.1.44). Catalysed by enoyl-[acyl-carrier protein] reductase / trans-2-enoyl-CoA reductase (NAD+): AOR13_51.
- Crotonoyl-CoA <=> (S)-3-Hydroxybutanoyl-CoA. (S)-3-Hydroxybutanoyl-CoA <=> Crotonoyl-CoA + H2O (R03026, EC 4.2.1.17). Catalysed by 3-hydroxyacyl-CoA dehydrogenase / enoyl-CoA hydratase / 3-hydroxybutyryl-CoA epimerase: AOR13_2274; 3-hydroxyacyl-CoA dehydrogenase / enoyl-CoA hydratase / 3-hydroxybutyryl-CoA epimerase / enoyl-CoA isomerase: AOR13_2977.
- (S)-3-Hydroxybutanoyl-CoA <=> Acetoacetyl-CoA. (S)-3-Hydroxybutanoyl-CoA + NAD+ <=> Acetoacetyl-CoA + NADH + H+ (R01975, EC 1.1.1.35). Catalysed by 3-hydroxyacyl-CoA dehydrogenase / enoyl-CoA hydratase / 3-hydroxybutyryl-CoA epimerase: AOR13_2274; 3-hydroxyacyl-CoA dehydrogenase / enoyl-CoA hydratase / 3-hydroxybutyryl-CoA epimerase / enoyl-CoA isomerase: AOR13_2977; 3-hydroxyacyl-CoA dehydrogenase: AOR13_1281.
- (S)-3-Hydroxybutanoyl-CoA <=> (R)-3-Hydroxybutanoyl-CoA (R03276, EC 5.1.2.3). Catalysed by 3-hydroxyacyl-CoA dehydrogenase / enoyl-CoA hydratase / 3-hydroxybutyryl-CoA epimerase: AOR13_2274; 3-hydroxyacyl-CoA dehydrogenase / enoyl-CoA hydratase / 3-hydroxybutyryl-CoA epimerase / enoyl-CoA isomerase: AOR13_2977.
- Glutaconyl-1-CoA => Crotonoyl-CoA. Glutaconyl-1-CoA <=> Crotonoyl-CoA + CO2 (R03028, EC 1.3.8.6, 7.2.4.5). Catalysed by carboxybiotin decarboxylase: AOR13_2413.
- meso-2,3-Butanediol <=> (S)-Acetoin. meso-2,3-Butanediol + NAD+ <=> (S)-Acetoin + NADH + H+ (R10504, EC 1.1.1.-). Catalysed by (R,R)-butanediol dehydrogenase / meso-butanediol dehydrogenase / diacetyl reductase: AOR13_2922.

Compounds on the reference map, across all species
Pyruvate; Acetyl-CoA; L-Glutamate; 2-Oxoglutarate; Succinate; Succinyl-CoA; Fumarate; Methanol; Butanoyl-CoA; Acetoacetate; Acetone; Succinate semialdehyde; Butanoic acid; Acetoacetyl-CoA; 4-Aminobutanoate; (S)-3-Hydroxy-3-methylglutaryl-CoA; (R)-Malate; Diacetyl; (R)-Acetoin; Crotonoyl-CoA; 4-Hydroxybutanoic acid; (R)-3-Hydroxybutanoate; (S)-3-Hydroxybutanoyl-CoA; Maleic acid; Butanal; (S)-Acetoin; Propan-2-ol; Vinylacetyl-CoA; Glutaconyl-1-CoA; Butanoylphosphate; 2-Hydroxyglutarate; (R,R)-Butane-2,3-diol; (S,S)-Butane-2,3-diol; 2-Hydroxyglutaryl-CoA; (R)-3-Hydroxybutanoyl-CoA; (R)-3-((R)-3-Hydroxybutanoyloxy)butanoate; (S)-2-Acetolactate; 1-Butanol; Poly-beta-hydroxybutyrate; 3-Butynoate; 3-Butyn-1-al; 3-Butyn-1-ol; 4-Hydroxybutyryl-CoA; Methyl acetate; meso-2,3-Butanediol; Propane; Butane

Related pathways
- Glycolysis / Gluconeogenesis; Citrate cycle (TCA cycle); Alanine, aspartate and glutamate metabolism; Arginine and proline metabolism; Pyruvate metabolism; Vitamin B6 metabolism
